A KEGG organism pathway
Organism: Helicobacter pylori Aklavik86 (Prokaryotes > Bacteria > Campylobacterota > Helicobacter)
Genes are placed on KEGG's reference pathway by orthology. The organism may not use every step.

[Reaction sequence 1]
Step 1: Oxaloacetate + Acetyl-CoA <=> Citrate. Citrate + CoA <=> Acetyl-CoA + H2O + Oxaloacetate (R00351, EC 2.3.3.1). Catalysed by citrate synthase: gltA (HPAKL86_00125).
Step 2: Citrate <=> Isocitrate. Citrate <=> cis-Aconitate + H2O (R01325, EC 4.2.1.3). Catalysed by aconitate hydratase 2 / 2-methylisocitrate dehydratase: HPAKL86_05075. Then: Isocitrate <=> cis-Aconitate + H2O (R01900, EC 4.2.1.3). Catalysed by aconitate hydratase 2 / 2-methylisocitrate dehydratase: HPAKL86_05075. Alternatively: Citrate <=> Isocitrate (R01324, EC 4.2.1.3). Catalysed by aconitate hydratase 2 / 2-methylisocitrate dehydratase: HPAKL86_05075.
Step 3: Isocitrate => 2-Oxoglutarate. Isocitrate + NADP+ <=> Oxalosuccinate + NADPH + H+ (R01899, EC 1.1.1.42). Catalysed by isocitrate dehydrogenase: HPAKL86_00120. Then: Oxalosuccinate <=> 2-Oxoglutarate + CO2 (R00268, EC 1.1.1.42). Catalysed by isocitrate dehydrogenase: HPAKL86_00120. Alternatively: Isocitrate + NADP+ <=> 2-Oxoglutarate + CO2 + NADPH + H+ (R00267, EC 1.1.1.42). Catalysed by isocitrate dehydrogenase: HPAKL86_00120.

[Reaction sequence 2 (genes listed for only part of it)]
Step 1: Acetyl-CoA + Oxaloacetate <=> Citrate. Reaction R00351 (gltA), as in step 1 of reaction sequence 1.
Step 2: Citrate <=> Isocitrate. Reaction R01325 (HPAKL86_05075), as in step 2 of reaction sequence 1. Then: Reaction R01900 (HPAKL86_05075), as in step 2 of reaction sequence 1. Alternatively: Reaction R01324 (HPAKL86_05075), as in step 2 of reaction sequence 1.
Step 3: Isocitrate => 2-Oxoglutarate. Reaction R01899 (HPAKL86_00120), as in step 3 of reaction sequence 1. Then: Reaction R00268 (HPAKL86_00120), as in step 3 of reaction sequence 1. Alternatively: Reaction R00267 (HPAKL86_00120), as in step 3 of reaction sequence 1.
Step 4: 2-Oxoglutarate + Enzyme N6-(lipoyl)lysine => [Dihydrolipoyllysine-residue succinyltransferase] S-succinyldihydrolipoyllysine. Reaction R00621 then R03316 or R01700. No gene is listed for this step.
Step 5: [Dihydrolipoyllysine-residue succinyltransferase] S-succinyldihydrolipoyllysine <=> Succinyl-CoA + Enzyme N6-(dihydrolipoyl)lysine. Reaction R02570. No gene is listed for this step.
Step 6: Enzyme N6-(dihydrolipoyl)lysine <=> Enzyme N6-(lipoyl)lysine. Reaction R07618. No gene is listed for this step.
* Alternative to steps 4-5: 2-Oxoglutarate <=> Succinyl-CoA. 2 Reduced ferredoxin + Succinyl-CoA + CO2 + 2 H+ <=> 2 Oxidized ferredoxin + 2-Oxoglutarate + CoA (R01197, EC 1.2.7.11, 1.2.7.3). Catalysed by 2-oxoglutarate/2-oxoacid ferredoxin oxidoreductase subunit alpha: oorA (HPAKL86_02010); 2-oxoglutarate/2-oxoacid ferredoxin oxidoreductase subunit beta: oorB (HPAKL86_02015); 2-oxoglutarate ferredoxin oxidoreductase subunit delta: oorD (HPAKL86_02005); 2-oxoglutarate ferredoxin oxidoreductase subunit gamma: oorC (HPAKL86_02020).
Step 7: Succinyl-CoA <=> Succinate. Reaction R00405 or R00432 or R00727 or R10343. No gene is listed for this step.
Step 8: Succinate <=> Fumarate. Quinone + Succinate <=> Hydroquinone + Fumarate (R02164, EC 1.3.5.1). Catalysed by succinate dehydrogenase flavoprotein subunit: HPAKL86_06030; succinate dehydrogenase iron-sulfur subunit: frdB (HPAKL86_06035); succinate dehydrogenase subunit C: HPAKL86_06025.
Step 9: Fumarate <=> (S)-Malate. (S)-Malate <=> Fumarate + H2O (R01082, EC 4.2.1.2). Catalysed by fumarate hydratase, class II: fumC (HPAKL86_00860).
Step 10: (S)-Malate => Oxaloacetate. (S)-Malate + Quinone <=> Oxaloacetate + Hydroquinone (R00361, EC 1.1.5.4). Catalysed by malate dehydrogenase (quinone): HPAKL86_01595.

[Further reactions]
* Pyruvate <=> Acetyl-CoA. 2 Reduced ferredoxin + Acetyl-CoA + CO2 + 2 H+ <=> 2 Oxidized ferredoxin + Pyruvate + CoA (R01196, EC 1.2.7.11). Catalysed by 2-oxoglutarate/2-oxoacid ferredoxin oxidoreductase subunit alpha: oorA; 2-oxoglutarate/2-oxoacid ferredoxin oxidoreductase subunit beta: oorB.

[Other genes on the map]
* HPAKL86_05760: pyruvate flavodoxin oxidoreductase subunit gamma [K28728; EC 1.2.8.1]

This pathway is Citrate cycle (TCA cycle) - Helicobacter pylori Aklavik86.
KEGG pathway hpyk00020
Class: Metabolism > Carbohydrate metabolism

[Modules complete in this genome]
* Citrate cycle, first carbon oxidation, oxaloacetate => 2-oxoglutarate (M00010)
* Pyruvate oxidation, pyruvate => acetyl-CoA (M00307)
